# Cardiolipin Biosynthesis CL(11:0/a-13:0/17:0/i-20:0) (SMP0185755)

Organism: Homo sapiens
Category: Metabolite Pathway / Metabolic

## Summary
Cardiolipin (CL) is an important component of the inner mitochondrial membrane where it constitutes about 20% of the total lipid composition. It is essential for the optimal function of numerous enzymes that are involved in mitochondrial energy metabolism (Wikipedia). Cardiolipin biosynthesis occurs mainly in the mitochondria, but there also exists an alternative synthesis route for CDP-diacylglycerol that takes place in the endoplasmic reticulum. This second route may supplement this pathway. All membrane-localized enzymes are coloured dark green in the image. First, dihydroxyacetone phosphate (or glycerone phosphate) from glycolysis is used by the cytosolic enzyme glycerol-3-phosphate dehydrogenase [NAD(+)] to synthesize sn-glycerol 3-phosphate. Second, the mitochondrial outer membrane enzyme glycerol-3-phosphate acyltransferase esterifies an acyl-group to the sn-1 position of sn-glycerol 3-phosphate to form 1-acyl-sn-glycerol 3-phosphate (lysophosphatidic acid or LPA). Third, the enzyme 1-acyl-sn-glycerol-3-phosphate acyltransferase converts LPA into phosphatidic acid (PA or 1,2-diacyl-sn-glycerol 3-phosphate) by esterifying an acyl-group to the sn-2 position of the glycerol backbone. PA is then transferred to the inner mitochondrial membrane to continue cardiolipin synthesis. Fourth, magnesium-dependent phosphatidate cytidylyltransferase catalyzes the conversion of PA into CDP-diacylglycerol. Fifth, CDP-diacylglycerol--glycerol-3-phosphate 3-phosphatidyltransferase synthesizes phosphatidylglycerophosphate (PGP). Sixth, phosphatidylglycerophosphatase and protein-tyrosine phosphatase dephosphorylates PGP to form phosphatidylglycerol (PG). Last, cardiolipin synthase catalyzes the synthesis of cardiolipin by transferring a phosphatidyl group from a second CDP-diacylglycerol to PG. It requires a divalent metal cation cofactor.

## References
PMID 16678169, PMID 21173190, PMID 22409430, PMID 16460752, PMID 24549054, PMID 7772607, PMID 14702039, PMID 17974005